One subsystem of EMBL GEMs Terrisporobacter glycolicus ATCC 14880 DSM 1288, a genome-scale metabolic model of Terrisporobacter glycolicus ATCC 14880 DSM 1288: 111 reactions and 86 genes.
The model file names no subsystems; reactions are grouped by the subsystem or pathway that their identifiers have in BiGG, VMH, KEGG or MetaCyc, so a group may be only a fragment of its pathway.

1. Acyl-carrier protein synthase, EC 2.7.8.7
   Apoprotein + CoA → Acyl carrier protein + H+ + Adenosine 3',5'-bisphosphate  (cytosol)
   Genes: WP_018592443.1

2. 4-amino-4-deoxychorismate synthase, EC 2.6.1.85
   Chorismate + L-Glutamine → 4-amino-4-deoxychorismate + L-Glutamate  (cytosol)
   Genes: WP_018591285.1 and WP_018591286.1

3. 4-aminobenzoate synthase, EC 4.1.3.38
   4-amino-4-deoxychorismate → 4-Aminobenzoate + H+ + Pyruvate  (cytosol)
   Genes: WP_018589746.1 or WP_018591284.1

4. Dihydropteroate synthase, EC 2.5.1.15
   4-Aminobenzoate + 6-hydroxymethyl-dihydropterin pyrophosphate → Dihydropteroate + Diphosphate  (cytosol)
   Genes: WP_081617831.1

5. Dihydrofolate synthase, EC 6.3.2.17
   ATP + Dihydropteroate + L-Glutamate → ADP + 7,8-Dihydrofolate + H+ + Phosphate  (cytosol)
   Genes: WP_018591802.1

6. Dihydrofolate reductase, EC 1.5.1.3
   7,8-Dihydrofolate + H+ + NADPH ⇌ NADP+ + 5,6,7,8-Tetrahydrofolate  (cytosol)

7. 1-deoxy-D-xylulose 5-phosphate synthase, EC 2.2.1.7
   Glyceraldehyde 3-phosphate + H+ + Pyruvate → CO2 + 1-deoxy-D-xylulose 5-phosphate  (cytosol)
   Genes: WP_018589762.1

8. 1-deoxy-D-xylulose reductoisomerase, EC 1.1.1.267
   1-deoxy-D-xylulose 5-phosphate + H+ + NADPH → 2-C-methyl-D-erythritol 4-phosphate + NADP+  (cytosol)
   Genes: WP_018589456.1

9. 2-C-methyl-D-erythritol 4-phosphate cytidylyltransferase, EC 2.7.7.60
   2-C-methyl-D-erythritol 4-phosphate + CTP + H+ → 4-(cytidine 5'-diphospho)-2-C-methyl-D-erythritol + Diphosphate  (cytosol)
   Genes: WP_018590016.1 or WP_018590463.1

10. 4-(cytidine 5'-diphospho)-2-C-methyl-D-erythritol kinase, EC 2.7.1.148
   4-(cytidine 5'-diphospho)-2-C-methyl-D-erythritol + ATP → 2-phospho-4-(cytidine 5'-diphospho)-2-C-methyl-D-erythritol + ADP + H+  (cytosol)
   Genes: WP_018590147.1

11. 2-C-methyl-D-erythritol 2,4-cyclodiphosphate synthase, EC 4.6.1.12
   2-phospho-4-(cytidine 5'-diphospho)-2-C-methyl-D-erythritol → 2-C-methyl-D-erythritol 2,4-cyclodiphosphate + CMP  (cytosol)
   Genes: WP_018590464.1

12. 2C-methyl-D-erythritol 2,4 cyclodiphosphate dehydratase
   2-C-methyl-D-erythritol 2,4-cyclodiphosphate + NADH → 1-hydroxy-2-methyl-2-(E)-butenyl 4-diphosphate + H2O + NAD+  (cytosol)
   Genes: WP_018589458.1

13. 1-hydroxy-2-methyl-2-(E)-butenyl 4-diphosphate reductase (dmpp), EC 1.17.1.2
   H+ + 1-hydroxy-2-methyl-2-(E)-butenyl 4-diphosphate + NADH → Dimethylallyl diphosphate + H2O + NAD+  (cytosol)
   Genes: WP_018590893.1

14. Dimethylallyltranstransferase, EC 2.5.1.1
   Dimethylallyl diphosphate + Isopentenyl diphosphate → Geranyl diphosphate + Diphosphate  (cytosol)
   Genes: WP_018589764.1

15. Geranyltranstransferase, EC 2.5.1.10
   Geranyl diphosphate + Isopentenyl diphosphate → Farnesyl diphosphate + Diphosphate  (cytosol)
   Genes: WP_018589764.1 or WP_018590866.1

16. Octaprenyl pyrophosphate synthase, EC 2.5.1.90
   Farnesyl diphosphate + 5 Isopentenyl diphosphate → All-trans-Octaprenyl diphosphate + 5 Diphosphate  (cytosol)

17. 1,4-dihydroxy-2-naphthoate octaprenyltransferase
   1,4-Dihydroxy-2-naphthoate + All-trans-Octaprenyl diphosphate → 2-Demethylmenaquinone 8 + CO2 + H+ + Diphosphate  (cytosol)

18. S-adenosylmethione:2-demethylmenaquinone methyltransferase
   2-Demethylmenaquinone 8 + S-Adenosyl-L-methionine → S-Adenosyl-L-homocysteine + H+ + Menaquinone 8  (cytosol)
   Genes: WP_018590734.1

19. Undecaprenyl diphosphate synthase, EC 2.5.1, 2.5.1.31, 2.5.1.
   Farnesyl diphosphate + 8 Isopentenyl diphosphate → 8 Diphosphate + Undecaprenyl diphosphate  (cytosol)
   Genes: WP_018589454.1 or WP_018590866.1

20. 1-hydroxy-2-methyl-2-(E)-butenyl 4-diphosphate reductase (ipdp), EC 1.17.1.2
   H+ + 1-hydroxy-2-methyl-2-(E)-butenyl 4-diphosphate + NADH → H2O + Isopentenyl diphosphate + NAD+  (cytosol)
   Genes: WP_018590893.1

21. Pyridoxine 5'-phosphate synthase
   1-deoxy-D-xylulose 5-phosphate + NAD+ + O-Phospho-4-hydroxy-L-threonine → CO2 + H+ + 2 H2O + NADH + Pyridoxine 5'-phosphate + Phosphate  (cytosol)
   Genes: WP_018589504.1

22. Pyridoxine 5'-phosphate oxidase (anaerboic
   NAD+ + Pyridoxine 5'-phosphate → H+ + NADH + Pyridoxal 5'-phosphate  (cytosol)

23. D-alanine transaminase
   D-Alanine + Pyridoxal 5'-phosphate → Pyridoxamine 5'-phosphate + Pyruvate  (cytosol)
   Genes: WP_018589921.1

24. Pyridoxamine 5'-phosphate oxidase, EC 1.4.3.5
   H2O + O2 + Pyridoxamine 5'-phosphate → Hydrogen peroxide + Ammonium + Pyridoxal 5'-phosphate  (cytosol)

25. Alanine transaminase
   L-Alanine + Pyridoxal 5'-phosphate → Pyridoxamine 5'-phosphate + Pyruvate  (cytosol)
   Genes: WP_018589921.1

26. Thiazole phosphate synthesis
   ATP + L-Cysteine + 1-deoxy-D-xylulose 5-phosphate + L-Tyrosine → 4-Methyl-5-(2-phosphoethyl)-thiazole + L-Alanine + AMP + CO2 + H+ + H2O + Diphosphate + 4-Hydroxy-benzyl alcohol  (cytosol)
   Genes: WP_018592284.1 or WP_018592874.1 or (WP_018591499.1 and WP_018592089.1)

27. Thiamine-phosphate diphosphorylase, EC 2.5.1.3
   2-Methyl-4-amino-5-hydroxymethylpyrimidine diphosphate + 4-Methyl-5-(2-phosphoethyl)-thiazole + H+ → Diphosphate + Thiamin monophosphate  (cytosol)
   Genes: WP_018591084.1 or WP_018592876.1

28. Thiamine-phosphate kinase, EC 2.7.4.16
   ATP + Thiamin monophosphate → ADP + Thiamine diphosphate  (cytosol)

29. Acidphosphatase, EC 3.1.3.2
   2 H2O + Thiamine diphosphate → H+ + 2 Phosphate + Thiamin  (cytosol)

30. Thiazole phosphate synthesis
   ATP + Dehydroglycine + 1-deoxy-D-xylulose 5-phosphate + H+ + IscS with bound sulfur + NADPH → 4-Methyl-5-(2-phosphoethyl)-thiazole + AMP + CO2 + 2 H2O + IscS sulfur acceptor protein + NADP+ + Diphosphate  (cytosol)

31. ISC Cysteine desulfuration
   L-Cysteine + IscS sulfur acceptor protein → L-Alanine + IscS with bound sulfur  (cytosol)
   Genes: WP_026255016.1

32. ISC [2Fe-2S] regeneration
   [2Fe-1S] desulfurated iron-sulfur cluster + IscS with bound sulfur + IscU scaffold protein → 4 H+ + IscS sulfur acceptor protein + IscU with bound [2Fe-2S] cluster  (cytosol)
   Genes: WP_018589673.1 and WP_026255016.1

33. ISC [2Fe-2S] Synthesis II
   FADH2 + 2 Fe2+ + 2 IscS with bound sulfur + IscU with bound [2Fe-2S] cluster → FAD + 6 H+ + 2 IscS sulfur acceptor protein + IscU with two bound [2Fe-2S] clusters  (cytosol)
   Genes: WP_018589673.1 and WP_026255016.1

34. ISC [4Fe-4S] Reduction
   FADH2 + 2 H+ + IscU with two bound [2Fe-2S] clusters → FAD + IscU with bound [4Fe-4S] cluster  (cytosol)
   Genes: WP_018589673.1 or (WP_018589673.1 and WP_026255016.1)

35. ISC [4Fe-4S] Transfer
   4 H+ + IscU with bound [4Fe-4S] cluster → [4Fe-4S] iron-sulfur cluster + IscU scaffold protein  (cytosol)
   Genes: WP_018589673.1 and WP_026255016.1

36. Lipoate synthase
   [4Fe-4S] iron-sulfur cluster + 2 S-Adenosyl-L-methionine + H+ + NAD+ + Octanoate (protein bound) → [2Fe-2S] iron-sulfur cluster + 2 5'-Deoxyadenosine + 2 Fe2+ + Lipoate (protein bound) + 2 L-Methionine + NADH  (cytosol)
   Genes: WP_018589379.1

37. Biotin synthase
   [2Fe-2S] iron-sulfur cluster + S-Adenosyl-L-methionine + Dethiobiotin → [2Fe-1S] desulfurated iron-sulfur cluster + Biotin + 5'-Deoxyadenosine + H+ + L-Methionine  (cytosol)
   Genes: WP_018590637.1

38. Biotin synthase, EC 2.8.1.6
   Dethiobiotin + 2 Sulfur ⇌ Biotin + Hydrogen sulfide  (cytosol)
   Genes: WP_026255005.1

39. 5'-deoxyadenosine nuclosidase
   5'-Deoxyadenosine + H2O → 5'-deoxyribose + Adenine  (cytosol)

40. Ferrochelatase, EC 4.99.1.1
   Fe2+ + Protoporphyrin → 2 H+ + Protoheme  (cytosol)

41. Sirohydrochlorin ferrochelatase, EC 4.99.1.4
   Fe2+ + Sirohydrochlorin → 3 H+ + Siroheme  (cytosol)
   Genes: WP_018592291.1

42. ISC [2Fe-2S] Transfer
   4 H+ + IscU with bound [2Fe-2S] cluster → [2Fe-2S] iron-sulfur cluster + IscU scaffold protein  (cytosol)
   Genes: WP_018589673.1 and WP_026255016.1

43. MoaD sulfuration (nadh, assumed)
   IscS with bound sulfur + MoaD Protein with bound AMP + NADH → AMP + IscS sulfur acceptor protein + MoaD Protein with thiocarboxylate + NAD+  (cytosol)

44. Molybdopterin synthase
   Cyclic pyranopterin monophosphate + Cu2+ + 2 MoaD Protein with thiocarboxylate → 5 H+ + 2 MoaD Protein with carboxylate + Molybdopterin  (cytosol)

45. Molybdopterin synthase sulfurylase
   ATP + H+ + MoaD Protein with carboxylate → MoaD Protein with bound AMP + Diphosphate  (cytosol)
   Genes: WP_051082170.1

46. Molybdopterin adenylyltransferase, EC 2.7.7.75
   ATP + H+ + Molybdopterin → Adenylated molybdopterin + Diphosphate  (cytosol)
   Genes: WP_018591886.1

47. Bis-molybdenum cofactor synthase
   Molybdenum cofactor + Adenylated molybdopterin → AMP + Bis-molybdenum cofactor + Cu2+  (cytosol)
   Genes: WP_018591890.1

48. Bis-molybdopterin guanine dinucleotide synthase (single GDP)
   Bis-molybdenum cofactor + GTP + H+ → Bis-molybdopterin mono-guanine dinucleotide + Diphosphate  (cytosol)
   Genes: WP_018591891.1

49. Bis-molybdopterin guanine dinucleotide synthase
   Bis-molybdopterin mono-guanine dinucleotide + GTP + H+ → Bis-molybdopterin guanine dinucleotide + Diphosphate  (cytosol)
   Genes: WP_018591891.1

50. Molybdenum cofactor synthase
   2 H+ + Molybdate + Adenylated molybdopterin → AMP + Cu2+ + H2O + Molybdenum cofactor  (cytosol)
   Genes: WP_018591890.1

51. Glutamyl-tRNA synthetase, EC 6.1.1.24
   ATP + L-Glutamate + TRNA (Glu) → AMP + L-Glutamyl-tRNA(Glu) + Diphosphate  (cytosol)
   Genes: WP_018590466.1

52. Glutamyl-tRNA reductase, EC 1.2.1.70
   L-Glutamyl-tRNA(Glu) + H+ + NADPH → L-Glutamate 1-semialdehyde + NADP+ + TRNA (Glu)  (cytosol)
   Genes: WP_018592312.1

53. Glutamate-1-semialdehyde aminotransferase, EC 5.4.3.8
   L-Glutamate 1-semialdehyde ⇌ 5-Amino-4-oxopentanoate  (cytosol)
   Genes: WP_018592311.1

54. Porphobilinogen synthase, EC 4.2.1.24
   2 5-Amino-4-oxopentanoate → H+ + 2 H2O + Porphobilinogen  (cytosol)
   Genes: WP_018592293.1

55. Hydroxymethylbilane synthase, EC 4.3.1.8
   H2O + 4 Porphobilinogen → Hydroxymethylbilane + 4 Ammonium  (cytosol)
   Genes: WP_018592295.1

56. Uroporphyrinogen-III synthase, EC 4.2.1.75
   Hydroxymethylbilane → H2O + Uroporphyrinogen III  (cytosol)
   Genes: WP_018592294.1

57. Uroporphyrinogen methyltransferase, EC 2.1.1.107
   2 S-Adenosyl-L-methionine + Uroporphyrinogen III → 2 S-Adenosyl-L-homocysteine + Dihydrosirohydrochlorin + H+  (cytosol)
   Genes: WP_018592294.1

58. Sirohydrochlorin dehydrogenase (NAD), EC 1.3.1.76
   Dihydrosirohydrochlorin + NAD+ → H+ + NADH + Sirohydrochlorin  (cytosol)
   Genes: WP_018592291.1

59. Uroporphyrinogen decarboxylase (uroporphyrinogen III), EC 4.1.1.37
   4 H+ + Uroporphyrinogen III → 4 CO2 + Coproporphyrinogen III  (cytosol)

60. Coproporphyrinogen oxidase (O2 required), EC 1.3.3.3
   Coproporphyrinogen III + 2 H+ + O2 → 2 CO2 + 2 H2O + Protoporphyrinogen IX  (cytosol)
   Genes: WP_018589707.1 or WP_018592144.1

61. Protoporphyrinogen oxidase (aerobic), EC 1.3.3.4
   1.5 O2 + Protoporphyrinogen IX → 3 H2O + Protoporphyrin  (cytosol)
   Genes: WP_018591939.1

62. Oxygen Independent coproporphyrinogen-III oxidase, EC 1.3.99.22
   2 S-Adenosyl-L-methionine + Coproporphyrinogen III → 2 CO2 + 2 5'-Deoxyadenosine + 2 L-Methionine + Protoporphyrinogen IX  (cytosol)
   Genes: WP_018589707.1

63. 4-amino-2-methyl-5-phosphomethylpyrimidine synthetase
   5-amino-1-(5-phospho-D-ribosyl)imidazole + H2O + NAD+ → 4-Amino-2-methyl-5-phosphomethylpyrimidine + 2 Formate + 3 H+ + NADH  (cytosol)
   Genes: WP_018589904.1

64. Phosphomethylpyrimidine kinase, EC 2.7.4.7
   4-Amino-2-methyl-5-phosphomethylpyrimidine + ATP → 2-Methyl-4-amino-5-hydroxymethylpyrimidine diphosphate + ADP  (cytosol)
   Genes: WP_018589604.1 or WP_018591088.1

65. 2-Methyl-4-amino-5-hydroxymethylpyrimidine diphosphatase
   2-Methyl-4-amino-5-hydroxymethylpyrimidine diphosphate + H2O → 4-Amino-2-methyl-5-phosphomethylpyrimidine + H+ + Phosphate  (cytosol)
   Genes: WP_018589974.1

66. L-aspartate oxidase, EC 1.5.99
   L-Aspartate + Fumarate → H+ + Iminoaspartate + Succinate  (cytosol)

67. Quinolinate synthase, EC 2.5.1.72
   Dihydroxyacetone phosphate + Iminoaspartate → 2 H2O + Phosphate + Quinolinate  (cytosol)
   Genes: WP_018592334.1

68. Nicotinate-nucleotide diphosphorylase (carboxylating), EC 2.4.2.19
   2 H+ + 5-Phospho-alpha-D-ribose 1-diphosphate + Quinolinate → CO2 + Nicotinate D-ribonucleotide + Diphosphate  (cytosol)
   Genes: WP_018592336.1

69. Biotin synthase, EC 2.8.1.6
   S-Adenosyl-L-methionine + Dethiobiotin + Sulfur → Biotin + 5'-Deoxyadenosine + H+ + L-Methionine  (cytosol)
   Genes: WP_018590637.1

70. Cyclic pyranopterin monophosphate synthase, EC 4.1.99.18
   GTP + H2O → Cyclic pyranopterin monophosphate + Diphosphate  (cytosol)
   Genes: (WP_018589262.1 and WP_018589424.1) or (WP_018589424.1 and WP_018591888.1)

71. 3,4-Dihydroxy-2-butanone-4-phosphate synthase, EC 4.1.99.12
   D-Ribulose 5-phosphate → 3,4-dihydroxy-2-butanone 4-phosphate + Formate + H+  (cytosol)
   Genes: WP_018590406.1

72. Riboflavin synthase, EC 2.5.1.78
   4-(1-D-Ribitylamino)-5-aminouracil + 3,4-dihydroxy-2-butanone 4-phosphate → 6,7-Dimethyl-8-(1-D-ribityl)lumazine + 2 H2O + Phosphate  (cytosol)
   Genes: WP_018590407.1 or (WP_018590405.1 and WP_018590407.1)

73. Riboflavin synthase, EC 2.5.1.9
   2 6,7-Dimethyl-8-(1-D-ribityl)lumazine → 4-(1-D-Ribitylamino)-5-aminouracil + Riboflavin  (cytosol)
   Genes: WP_018590407.1 or (WP_018590405.1 and WP_018590407.1)

74. Riboflavin kinase, EC 2.7.1.26
   ATP + Riboflavin → ADP + FMN + H+  (cytosol)
   Genes: WP_018589640.1

75. FMN adenylyltransferase, EC 2.7.7.2
   ATP + FMN + H+ → FAD + Diphosphate  (cytosol)
   Genes: WP_018589640.1

76. FMN reductase, EC 1.5.1.42
   FMN + H+ + NADH → Reduced FMN + NAD+  (cytosol)
   Genes: WP_026255089.1

77. Glutathione oxidoreductase, EC 1.8.1.7
   Oxidized glutathione + H+ + NADPH ⇌ 2 Reduced glutathione + NADP+  (cytosol)
   Genes: WP_018592349.1

78. Glutathione hydralase (periplasmic), EC 3.4.19, 3.4.19.13
   Reduced glutathione + H2O → Cys-Gly + L-Glutamate  (periplasm)
   Genes: WP_018591480.1

79. GTP cyclohydrolase I, EC 3.5.4.16
   GTP + H2O → 2-Amino-4-hydroxy-6-(erythro-1,2,3-trihydroxypropyl)dihydropteridine triphosphate + Formate + H+  (cytosol)
   Genes: WP_018589301.1

80. Dihydroneopterin triphosphate pyrophosphatase, EC 3.6.1.67
   2-Amino-4-hydroxy-6-(erythro-1,2,3-trihydroxypropyl)dihydropteridine triphosphate + H2O → Dihydroneopterin monophosphate + H+ + Diphosphate  (cytosol)
   Genes: WP_018591096.1 or WP_018591633.1

81. Dihydroneopterin monophosphate dephosphorylase, EC 3.6.1.-
   Dihydroneopterin monophosphate + H2O → Dihydroneopterin + Phosphate  (cytosol)
   Genes: WP_018591096.1

82. Dihydroneopterin aldolase reversible, EC 4.1.2.25
   Dihydroneopterin ⇌ 6-hydroxymethyl dihydropterin + Glycolaldehyde  (cytosol)
   Genes: WP_018590554.1

83. 6-hydroxymethyl-dihydropterin pyrophosphokinase, EC 2.7.6.3
   6-hydroxymethyl dihydropterin + ATP → 6-hydroxymethyl-dihydropterin pyrophosphate + AMP + H+  (cytosol)
   Genes: WP_018589304.1

84. GTP cyclohydrolase II (25drapp), EC 3.5.4.25
   GTP + 3 H2O → 2,5-Diamino-6-(ribosylamino)-4-(3H)-pyrimidinone 5'-phosphate + Formate + 2 H+ + Diphosphate  (cytosol)
   Genes: WP_018590406.1

85. Diaminohydroxyphosphoribosylaminopryrimidine deaminase (25drapp), EC 3.5.4.26
   2,5-Diamino-6-(ribosylamino)-4-(3H)-pyrimidinone 5'-phosphate + H+ + H2O → 5-Amino-6-(5'-phosphoribosylamino)uracil + Ammonium  (cytosol)

86. 5-amino-6-(5-phosphoribosylamino)uracil reductase, EC 1.1.1.193
   5-Amino-6-(5'-phosphoribosylamino)uracil + H+ + NADPH → 5-Amino-6-(5'-phosphoribitylamino)uracil + NADP+  (cytosol)
   Genes: WP_018590404.1

87. Pyrimidine phosphatase, EC 3.1.3.-
   5-Amino-6-(5'-phosphoribitylamino)uracil + H2O → 4-(1-D-Ribitylamino)-5-aminouracil + Phosphate  (cytosol)

88. GTP diphosphokinase, EC 2.7.6.5
   ATP + GTP → AMP + Guanosine 3'-diphosphate 5'-triphosphate + H+  (cytosol)
   Genes: WP_018591896.1 or WP_018592141.1

89. Guanosine-5'-triphosphate,3'-diphosphate diphosphatase, EC 3.6.1.40
   Guanosine 3'-diphosphate 5'-triphosphate + H2O → H+ + Phosphate + Guanosine 3',5'-bis(diphosphate)  (cytosol)
   Genes: WP_018591949.1

90. Guanosine-3',5'-bis(diphosphate) 3'-diphosphatase, EC 3.1.7.2
   H2O + Guanosine 3',5'-bis(diphosphate) → GDP + Diphosphate  (cytosol)

91. Hydroxyethylthiazole kinase, EC 2.7.1.50
   4-Methyl-5-(2-hydroxyethyl)-thiazole + ATP → 4-Methyl-5-(2-phosphoethyl)-thiazole + ADP + H+  (cytosol)
   Genes: WP_018591087.1

92. Hydroxymethylpyrimidine kinase (ATP), EC 2.7.1.49
   4-Amino-5-hydroxymethyl-2-methylpyrimidine + ATP → 4-Amino-2-methyl-5-phosphomethylpyrimidine + ADP + H+  (cytosol)
   Genes: WP_018589604.1 or WP_018591088.1

93. 3-methyl-2-oxobutanoate hydroxymethyltransferase, EC 2.1.2.11
   3-Methyl-2-oxobutanoate + H2O + 5,10-Methylenetetrahydrofolate → 2-Dehydropantoate + 5,6,7,8-Tetrahydrofolate  (cytosol)
   Genes: WP_018590526.1

94. 2-dehydropantoate 2-reductase, EC 1.1.1.169
   2-Dehydropantoate + H+ + NADPH → NADP+ + (R)-Pantoate  (cytosol)
   Genes: WP_018589145.1

95. Pantothenate synthase, EC 6.3.2.1
   Beta-Alanine + ATP + (R)-Pantoate → AMP + H+ + (R)-Pantothenate + Diphosphate  (cytosol)
   Genes: WP_018590527.1

96. Pantothenate kinase, EC 2.7.1.33
   ATP + (R)-Pantothenate → D-4'-Phosphopantothenate + ADP + H+  (cytosol)
   Genes: WP_018590157.1 or WP_018592883.1

97. Phosphopantothenate-cysteine ligase, EC 6.3.2.5
   D-4'-Phosphopantothenate + CTP + L-Cysteine → N-((R)-4-Phosphopantothenoyl)-L-cysteine + CMP + H+ + Diphosphate  (cytosol)

98. Phosphopantothenoylcysteine decarboxylase, EC 4.1.1.36
   N-((R)-4-Phosphopantothenoyl)-L-cysteine + H+ → CO2 + Pantetheine 4'-phosphate  (cytosol)

99. Pantetheine-phosphate adenylyltransferase, EC 2.7.7.3
   ATP + H+ + Pantetheine 4'-phosphate → Dephospho-CoA + Diphosphate  (cytosol)
   Genes: WP_018589787.1

100. Dephospho-CoA kinase, EC 2.7.1.24
   ATP + Dephospho-CoA → ADP + CoA + H+  (cytosol)
   Genes: WP_018591568.1

101. NAD diphosphatase, EC 3.6.1.9
   H2O + NAD+ → AMP + 2 H+ + NMN  (cytosol)
   Genes: WP_018591845.1

102. Nicotinamide-nucleotide adenylyltransferase, EC 2.7.7.18
   ATP + H+ + NMN → NAD+ + Diphosphate  (cytosol)

103. NAD kinase, EC 2.7.1.23
   ATP + NAD+ → ADP + H+ + NADP+  (cytosol)
   Genes: WP_018591704.1 or WP_018592842.1

104. NADP phosphatase, EC 3.1.3.-
   H2O + NADP+ → NAD+ + Phosphate  (cytosol)

105. NAD synthase (nh3), EC 6.3.1.5
   ATP + Deamino-NAD+ + Ammonium → AMP + H+ + NAD+ + Diphosphate  (cytosol)
   Genes: WP_018592118.1

106. Naphthoate synthase, EC 4.1.3.36
   O-Succinylbenzoyl-CoA → CoA + 1,4-Dihydroxy-2-naphthoate  (cytosol)

107. Octanoate non-lipoylated apo domain ligase
   ATP + H+ + Octanoate (n-C8:0) → AMP + Octanoate (protein bound) + Diphosphate  (cytosol)
   Genes: WP_018592514.1

108. Ribosylnicotinamide kinase, EC 2.7.1.22
   ATP + N Ribosylnicotinamide C11H15N2O5 → ADP + H+ + NMN  (cytosol)
   Genes: WP_018590811.1

109. Tyrosine lyase, EC 4.1.99.19
   S-Adenosyl-L-methionine + NADPH + L-Tyrosine → P-Cresol + 5'-Deoxyadenosine + Dehydroglycine + H+ + L-Methionine + NADP+  (cytosol)
   Genes: WP_018592874.1

110. 4-Hydroxy-L-threonine kinase, EC 2.7.1
   4-Hydroxy-L-threonine + ATP → ADP + H+ + O-Phospho-4-hydroxy-L-threonine  (cytosol)

111. 4-Hydroxy-L-threonine synthase, EC 4.2.3.1
   H2O + O-Phospho-4-hydroxy-L-threonine → 4-Hydroxy-L-threonine + Phosphate  (cytosol)
   Genes: WP_018591073.1

Subsystem: Cofactor and Prosthetic Group Biosynthesis